Xenobiotic tolerance in an organism or community that the file does not name
Subsystem of SRR9206405.asm1 (Gibbons-Lab/2021_microbiome_course_data), a genome-scale metabolic model of an organism or community that the file does not name. It holds 11 reactions and 4 genes.
The model file names no subsystems; reactions are grouped by the subsystem or pathway that their identifiers have in BiGG, VMH, KEGG or MetaCyc, so a group may be only a fragment of its pathway.

- H+ + 2 NADPH + 2 4 6 Trinitrotoluene => 4 Hydroxylamino 2 6 dinitrotoluene + H2O + 2 NADP+ in the cytosol. TNT nitroreductase 4 Hydroxylamino 2 6 dinitrotoluene, encoded by k141_14_67.
- 4 Hydroxylamino 2 6 dinitrotoluene + 2 4 6 trinitrotoluene Meisenheimer dihydride complex => N N bis 3 5 dinitrotolyl amine + H2O + Nitrite in the cytosol. 2 4 6 dinitrotoluene meisenheimer dihydrideTNT derived hydroxylamines condensation, spontaneous (no gene).
- N N bis 3 5 dinitrotolyl amine [cytosol] + H+ [periplasm] => N N bis 3 5 dinitrotolyl amine [extracellular space] + H+ [cytosol]. N N bis 3 5 dinitrotolyl  amine extrusion pump, encoded by k141_43_255 and k141_64_44 and k141_64_45.
- H+ + 2 NADH + 2 4 6 Trinitrotoluene => 4 Hydroxylamino 2 6 dinitrotoluene + H2O + 2 NAD+ in the cytosol. TNT nitroreductase 4 Hydroxylamino 2 6 dinitrotoluene, encoded by k141_14_67.
- H+ + 2 NADPH + 2 4 6 Trinitrotoluene => 2 Hydroxylamino 4 6 dinitrotoluene + H2O + 2 NADP+ in the cytosol. TNT nitroreductase 2 Hydroxylamino 4 6 dinitrotoluene, encoded by k141_14_67.
- 2 Hydroxylamino 4 6 dinitrotoluene + 2 4 6 trinitrotoluene Meisenheimer dihydride complex => N 2 methyl 3 5 dinitrophenyl 4 methyl 3 5 dinitroaniline + H2O + Nitrite in the cytosol. 2 4 6 dinitrotoluene meisenheimer dihydrideTNT derived hydroxylamines condensation, spontaneous (no gene).
- N 2 methyl 3 5 dinitrophenyl 4 methyl 3 5 dinitroaniline [cytosol] + H+ [periplasm] => N 2 methyl 3 5 dinitrophenyl 4 methyl 3 5 dinitroaniline [extracellular space] + H+ [cytosol]. N  2 methyl 3 5 dinitrophenyl  4 methyl 3 5 dinitroaniline extrusion pump, encoded by k141_43_255 and k141_64_44 and k141_64_45.
- H+ + 2 NADH + 2 4 6 Trinitrotoluene => 2 Hydroxylamino 4 6 dinitrotoluene + H2O + 2 NAD+ in the cytosol. TNT nitroreductase 2 Hydroxylamino 4 6 dinitrotoluene, encoded by k141_14_67.
- H+ + NADPH + 2 2 4 6 Trinitrotoluene => NADP+ + 2 2 4 6 Trinitrotoluene Meisenheimer monohydride complex in the cytosol. TNT nitroreductase Meisenheimer monohydride complex forming, no gene assigned.
- H+ + NADPH + 2 2 4 6 Trinitrotoluene Meisenheimer monohydride complex => NADP+ + 2 2 4 6 trinitrotoluene Meisenheimer dihydride complex in the cytosol. TNT nitroreductase Meisenheimer dihydride complex forming, no gene assigned.
- H+ [periplasm] + 2 4 6 Trinitrotoluene [cytosol] => H+ [cytosol] + 2 4 6 Trinitrotoluene [extracellular space]. 2 4 6 trinitrotoluene extrusion pump, encoded by k141_43_255 and k141_64_44 and k141_64_45.

Genes: k141_43_255, k141_64_44, k141_64_45, k141_14_67